Novobiocin biosynthesis in Pseudomonas putida (strain DOT-T1E)
Subsystem of Path2Models BMID000000142570, a genome-scale metabolic model of Pseudomonas putida (strain DOT-T1E). It holds 1 reaction and 4 genes.
The model assigns no subsystems; reactions are grouped by the KEGG pathway of their KEGG reaction, so a group may be only a fragment of its pathway. Arrows are two-way because the pipeline did not curate directions.

- 2-oxoglutarate + L-tyrosine zwitterion <=> 3-(4-hydroxyphenyl)pyruvate + L-glutamate in the intracellular. L-tyrosine:2-oxoglutarate aminotransferase (EC 2.6.1.1, 2.6.1.5, 2.6.1.57, 2.6.1.9), encoded by T1E_4863 or T1E_5049 or T1E_2272 or T1E_5022.

Genes: T1E_4863, T1E_5049, T1E_2272, T1E_5022